One subsystem of Achromobacter xylosoxidans GCF_002192705.1 (cristalzucsd/Achromobacter_xylosoxidans), a genome-scale metabolic model of Achromobacter xylosoxidans: 109 reactions and 50 genes.
The model file names no subsystems; reactions are grouped by the subsystem or pathway that their identifiers have in BiGG, VMH, KEGG or MetaCyc, so a group may be only a fragment of its pathway.

1. Phosphoglucosamine mutase, EC 5.4.2.10
   D-Glucosamine 1-phosphate ⇌ D-Glucosamine 6-phosphate  (cytoplasm)
   Genes: G_WP_088142202__46__1 [WP_088142202.1]
   Rhea 23427, 23425; KEGG R02060; MetaNetX MNXR102526

2. UTP-glucose-1-phosphate uridylyltransferase (irreversible), EC 2.7.7.9, 2.7.7.64
   H+ + UTP + D-Glucose 1-phosphate → Diphosphate + UDPglucose  (cytoplasm)
   Genes: G_WP_088138429__46__1 [WP_088138429.1]
   Rhea 19889, 19892; KEGG R00289; MetaNetX MNXR143121

3. Undecaprenyl-phosphate glucose phosphotransferase
   UDPglucose + Undecaprenyl phosphate ⇌ Undecaprenol-diphosphate-glucose + UMP  (cytoplasm)
   Genes: G_WP_088141737__46__1 [WP_088141737.1]

4. UDPglucose 6-dehydrogenase, EC 1.1.1.22
   2 NAD+ + UDPglucose + H2O → 3 H+ + 2 NADH + UDP-D-glucuronate  (cytoplasm)
   Genes: G_WP_088155304__46__1 [WP_088155304.1] or G_WP_088143746__46__1 [WP_088143746.1]
   Rhea 23598, 23599; KEGG R00286; MetaNetX MNXR141783

5. Glucosamine-1-phosphate N-acetyltransferase, EC 2.3.1.4, 2.3.1.157
   D-Glucosamine 1-phosphate + Acetyl-CoA → H+ + N-Acetyl-D-glucosamine 1-phosphate + CoA  (cytoplasm)
   Genes: G_WP_088155308__46__1 [WP_088155308.1]
   MetaNetX MNXR99841

6. UDP-N-acetylglucosamine diphosphorylase, EC 2.7.7.23
   H+ + N-Acetyl-D-glucosamine 1-phosphate + UTP → Diphosphate + UDP-N-acetyl-D-glucosamine  (cytoplasm)
   Genes: G_WP_088155308__46__1 [WP_088155308.1]
   MetaNetX MNXR105033

7. UDP-N-acetylglucosamine 1-carboxyvinyltransferase, EC 2.5.1.7
   Phosphoenolpyruvate + UDP-N-acetyl-D-glucosamine → Phosphate + UDP-N-acetyl-3-O-(1-carboxyvinyl)-D-glucosamine  (cytoplasm)
   Genes: G_WP_088155567__46__1 [WP_088155567.1] or G_WP_088143714__46__1 [WP_088143714.1]
   Rhea 18681, 18682; KEGG R00660; MetaNetX MNXR105032

8. UDP-N-acetylenolpyruvoylglucosamine reductase, EC 1.3.1.98
   H+ + UDP-N-acetyl-3-O-(1-carboxyvinyl)-D-glucosamine + NADPH → UDP-N-acetylmuramate + NADP+  (cytoplasm)
   Rhea 12251, 12250; KEGG R03192; MetaNetX MNXR141027

9. UDP-N-acetylmuramoyl-L-alanine synthetase, EC 6.3.2.8
   UDP-N-acetylmuramate + ATP + L-Alanine → H+ + ADP + Phosphate + UDP-N-acetylmuramoyl-L-alanine  (cytoplasm)
   Genes: G_WP_088154850__46__1 [WP_088154850.1]
   Rhea 23372, 23374; KEGG R03193; MetaNetX MNXR141024

10. UDP-N-acetylmuramoyl-L-alanyl-D-glutamate synthetase, EC 6.3.2.9
   ATP + UDP-N-acetylmuramoyl-L-alanine + D-Glutamate → H+ + ADP + Phosphate + UDP-N-acetylmuramoyl-L-alanyl-D-glutamate  (cytoplasm)
   Genes: G_WP_088154852__46__1 [WP_088154852.1]
   Rhea 16430, 16429; KEGG R02783; MetaNetX MNXR105038

11. UDP-N-acetylmuramoyl-L-alanyl-D-glutamyl-meso-2,6-diaminopimelate synthetase, EC 6.3.2.13
   ATP + Meso-2,6-Diaminoheptanedioate + UDP-N-acetylmuramoyl-L-alanyl-D-glutamate → H+ + ADP + Phosphate + UDP-N-acetylmuramoyl-L-alanyl-D-gamma-glutamyl-meso-2,6-diaminopimelate  (cytoplasm)
   Genes: G_WP_088154856__46__1 [WP_088154856.1]
   MetaNetX MNXR105013

12. UDP-N-acetylmuramoyl-L-alanyl-D-glutamyl-meso-2,6-diaminopimeloyl-D-alanyl-D-alanine synthetase, EC 6.3.2.10
   ATP + UDP-N-acetylmuramoyl-L-alanyl-D-gamma-glutamyl-meso-2,6-diaminopimelate + D-Alanyl-D-alanine → H+ + ADP + Phosphate + UDP-N-acetylmuramoyl-L-alanyl-D-glutamyl-meso-2,6-diaminopimeloyl-D-alanyl-D-alanine  (cytoplasm)
   Genes: G_WP_088154856__46__1 [WP_088154856.1]
   MetaNetX MNXR105094

13. Phospho-N-acetylmuramoyl-pentapeptide-transferase (meso-2,6-diaminopimelate), EC 2.7.8.13
   UDP-N-acetylmuramoyl-L-alanyl-D-glutamyl-meso-2,6-diaminopimeloyl-D-alanyl-D-alanine + Undecaprenyl phosphate → UMP + Undecaprenyl-diphospho-N-acetylmuramoyl-L-alanyl-D-glutamyl-meso-2,6-diaminopimeloyl-D-alanyl-D-alanine  (cytoplasm)
   Genes: G_WP_088154854__46__1 [WP_088154854.1]
   MetaNetX MNXR102373

14. UDP-N-acetylglucosamine-N-acetylmuramyl-(pentapeptide)pyrophosphoryl-undecaprenol N-acetylglucosamine transferase, EC 2.4.1.227
   Undecaprenyl-diphospho-N-acetylmuramoyl-L-alanyl-D-glutamyl-meso-2,6-diaminopimeloyl-D-alanyl-D-alanine + UDP-N-acetyl-D-glucosamine → H+ + Undecaprenyl-diphospho-N-acetylmuramoyl-(N-acetylglucosamine)-L-ala-D-glu-meso-2,6-diaminopimeloyl-D-ala-D-ala + UDP  (cytoplasm)
   Genes: G_WP_088138604__46__1 [WP_088138604.1]
   Rhea 31228, 31227; KEGG R05032, R06174; MetaNetX MNXR139325

15. UDP-N-acetylglucosamine:undecaprenylphosphate N-acetylglucosamine -1-phosphate transferase
   UDP-N-acetyl-D-glucosamine + Undecaprenyl phosphate → UMP + Undecaprenyl diphospho N-acetyl-glucosamine  (cytoplasm)
   Genes: G_WP_088142591__46__1 [WP_088142591.1]
   MetaNetX MNXR95251

16. UDP-N-acetylglucosamine 2-epimerase, EC 5.1.3.14
   UDP-N-acetyl-D-glucosamine ⇌ UDP-N-acetyl-D-mannosamine  (cytoplasm)
   Genes: G_WP_088157595__46__1 [WP_088157595.1]
   Rhea 17214, 17215; KEGG R00420; MetaNetX MNXR141025

17. UDP-N-acetyl-D-mannosamine oxidoreductase, EC 1.1.1.336
   2 NAD+ + UDP-N-acetyl-D-mannosamine + H2O → 3 H+ + UDP-N-acetyl-D-mannosaminouronate + 2 NADH  (cytoplasm)
   Genes: G_WP_088154224__46__1 [WP_088154224.1]
   Rhea 25782, 25780; KEGG R03317; MetaNetX MNXR141283

18. Mannose-1-phosphate guanylyltransferase (GDP), EC 2.7.7.22
   H+ + D-Mannose 1-phosphate + GDP → Phosphate + GDP-D-mannose  (cytoplasm)
   Genes: G_WP_088141736__46__1 [WP_088141736.1]
   Rhea 12906, 12908; KEGG R00883; MetaNetX MNXR101376

19. GDP-D-mannose dehydratase, EC 4.2.1.47
   GDP-D-mannose → H2O + GDP-4-dehydro-6-deoxy-D-mannose  (cytoplasm)
   Genes: G_WP_013395110__46__1 [WP_013395110.1]
   Rhea 23823, 23822; KEGG R00888; MetaNetX MNXR100377

20. GDP-4-dehydro-6-deoxy-D-mannose epimerase, EC 5
   GDP-4-dehydro-6-deoxy-D-mannose → GDP-4-oxo-L-fucose  (cytoplasm)
   Genes: G_WP_088153663__46__1 [WP_088153663.1]
   MetaNetX MNXR100087

21. GDP-4-oxo-L-fucose reductase, EC 1.1.1.271
   H+ + GDP-4-oxo-L-fucose + NADPH → NADP+ + GDP-L-fucose  (cytoplasm)
   Genes: G_WP_088153663__46__1 [WP_088153663.1]
   MetaNetX MNXR100393

22. Myo-inositol 1-phosphatase, EC 3.1.3.25
   1D-myo-Inositol 1-phosphate + H2O → Phosphate + Myo-Inositol  (cytoplasm)
   Genes: G_WP_088154834__46__1 [WP_088154834.1] or G_WP_054453195__46__1 [WP_054453195.1]
   Rhea 27670, 27671; KEGG R01185; MetaNetX MNXR101570

23. Fatty-acid-CoA ligase (hexadecanoate transport via vectoral Co-A coupling)
   Hexadecanoate (n-C16:0) [periplasm] + H+ [periplasm] + ATP [cytoplasm] + CoA [cytoplasm] → H+ [cytoplasm] + Diphosphate [cytoplasm] + Palmitoyl-CoA (n-C16:0CoA) [cytoplasm] + AMP [cytoplasm]
   Genes: G_WP_179215028__46__1 [WP_179215028.1] or G_WP_088155133__46__1 [WP_088155133.1] or G_WP_088159550__46__1 [WP_088159550.1] or G_WP_088156648__46__1 [WP_088156648.1] or G_WP_256942894__46__1 [WP_256942894.1] or G_WP_088157980__46__1 [WP_088157980.1] or G_WP_088157940__46__1 [WP_088157940.1] or G_WP_088156295__46__1 [WP_088156295.1] or G_WP_088154961__46__1 [WP_088154961.1] or G_WP_088154961__46__1 [WP_088154961.1] or G_WP_088153828__46__1 [WP_088153828.1] or G_WP_088156045__46__1 [WP_088156045.1]
   Rhea 51716, 51719; MetaNetX MNXR99155

24. Fatty-acid-CoA thioesterase (hexadecanoate), EC 3.1.2.22, 3.1.2.2
   Palmitoyl-CoA (n-C16:0CoA) + H2O → H+ + Hexadecanoate (n-C16:0) + CoA  (cytoplasm)
   Genes: G_WP_013391074__46__1 [WP_013391074.1]
   Rhea 16648, 16645; KEGG R01274; MetaNetX MNXR99131

25. Acyl-[acyl-carrier-protein] synthetase  (n-C16:0), EC 6.2.1.20
   ATP + Hexadecanoate (n-C16:0) + Acyl carrier protein → Diphosphate + AMP + Palmitoyl-ACP (n-C16:0ACP)  (cytoplasm)
   Genes: G_WP_003813816__46__1 [WP_003813816.1]
   MetaNetX MNXR95142

26. 3-oxoacyl-[acyl-carrier-protein] synthase (n-C18:0), EC 2.3.1.41
   H+ + Malonyl-[acyl-carrier protein] + Palmitoyl-ACP (n-C16:0ACP) → 3-Oxooctadecanoyl-[acyl-carrier protein] + CO2 + Acyl carrier protein  (cytoplasm)
   Genes: G_WP_088154590__46__1 [WP_088154590.1]
   MetaNetX MNXR94961

27. 3-oxoacyl-[acyl-carrier-protein] reductase (n-C18:0), EC 1.1.1.100
   H+ + NADPH + 3-Oxooctadecanoyl-[acyl-carrier protein] ⇌ (R)-3-Hydroxyoctadecanoyl-[acyl-carrier protein] + NADP+  (cytoplasm)
   Genes: G_WP_088139046__46__1 [WP_088139046.1]
   MetaNetX MNXR94948

28. 3-hydroxyacyl-[acyl-carrier-protein] dehydratase (n-C18:0), EC 4.2.1.61, 4.2.1.-, 2.3.1.-
   (R)-3-Hydroxyoctadecanoyl-[acyl-carrier protein] → Trans-octadec-2-enoyl-[acyl-carrier protein] + H2O  (cytoplasm)
   Genes: G_WP_008167730__46__1 [WP_008167730.1]
   KEGG R07764; MetaNetX MNXR94883

29. Enoyl-[acyl-carrier-protein] reductase (NADH) (n-C18:0), EC 1.3.1.9
   H+ + Trans-octadec-2-enoyl-[acyl-carrier protein] + NADH → NAD+ + Octadecanoyl-ACP (n-C18:0ACP)  (cytoplasm)
   Genes: G_WP_013391441__46__1 [WP_013391441.1] or G_WP_088158619__46__1 [WP_088158619.1] or G_WP_088142222__46__1 [WP_088142222.1]
   MetaNetX MNXR97859

30. Enoyl-[acyl-carrier-protein] reductase (NADPH) (n-C18:0), EC 1.3.1.10
   H+ + Trans-octadec-2-enoyl-[acyl-carrier protein] + NADPH → NADP+ + Octadecanoyl-ACP (n-C18:0ACP)  (cytoplasm)
   Genes: G_WP_088157832__46__1 [WP_088157832.1] or G_WP_088158870__46__1 [WP_088158870.1]
   MetaNetX MNXR97860

31. Acyl-[acyl-carrier-protein] synthetase (n-C14:0), EC 6.2.1.20
   ATP + Tetradecanoate (n-C14:0) + Acyl carrier protein → Diphosphate + AMP + Myristoyl-ACP (n-C14:0ACP)  (cytoplasm)
   Genes: G_WP_003813816__46__1 [WP_003813816.1]
   MetaNetX MNXR95138

32. 3-oxoacyl-[acyl-carrier-protein] synthase (n-C16:0), EC 2.3.1.86
   H+ + Malonyl-[acyl-carrier protein] + Myristoyl-ACP (n-C14:0ACP) → 3-Oxohexadecanoyl-[acyl-carrier protein] + CO2 + Acyl carrier protein  (cytoplasm)
   Genes: G_WP_013392228__46__1 [WP_013392228.1]
   MetaNetX MNXR94959

33. 3-oxoacyl-[acyl-carrier-protein] reductase (n-C16:0), EC 2.3.1.86, 2.3.1.-, 2.3.1.85, 1.1.1.100
   H+ + NADPH + 3-Oxohexadecanoyl-[acyl-carrier protein] ⇌ NADP+ + R-3-hydroxypalmitoyl-[acyl-carrier protein]  (cytoplasm)
   Genes: G_WP_088139046__46__1 [WP_088139046.1]
   KEGG R04543; MetaNetX MNXR94946

34. 3-hydroxyacyl-[acyl-carrier-protein] dehydratase (n-C16:0), EC 2.3.1.85, 2.3.1.86, 4.2.1.61, 4.2.1.59, 2.3.1.-
   R-3-hydroxypalmitoyl-[acyl-carrier protein] → Trans-Hexadec-2-enoyl-[acyl-carrier protein] + H2O  (cytoplasm)
   Genes: G_WP_008167730__46__1 [WP_008167730.1]
   KEGG R04544; MetaNetX MNXR94881

35. Enoyl-[acyl-carrier-protein] reductase (NADH) (n-C16:0), EC 1.3.1.9
   H+ + Trans-Hexadec-2-enoyl-[acyl-carrier protein] + NADH → NAD+ + Palmitoyl-ACP (n-C16:0ACP)  (cytoplasm)
   Genes: G_WP_013391441__46__1 [WP_013391441.1] or G_WP_088158619__46__1 [WP_088158619.1] or G_WP_088142222__46__1 [WP_088142222.1]
   MetaNetX MNXR97855

36. Enoyl-[acyl-carrier-protein] reductase (NADPH) (n-C16:0), EC 1.3.1.10
   H+ + Trans-Hexadec-2-enoyl-[acyl-carrier protein] + NADPH → NADP+ + Palmitoyl-ACP (n-C16:0ACP)  (cytoplasm)
   Genes: G_WP_088142222__46__1 [WP_088142222.1]
   MetaNetX MNXR97856

37. Acyl-[acyl-carrier-protein] synthetase  (n-C14:1), EC 6.2.1.20
   ATP + Tetradecenoate (n-C14:1) + Acyl carrier protein → Cis-tetradec-7-enoyl-[acyl-carrier protein] (n-C14:1) + Diphosphate + AMP  (cytoplasm)
   Genes: G_WP_003813816__46__1 [WP_003813816.1]
   MetaNetX MNXR95141

38. 3-oxoacyl-[acyl-carrier-protein] synthase (n-C16:1), EC 2.3.1.41
   H+ + Cis-tetradec-7-enoyl-[acyl-carrier protein] (n-C14:1) + Malonyl-[acyl-carrier protein] → 3-oxo-cis-palm-9-eoyl-[acyl-carrier protein] + CO2 + Acyl carrier protein  (cytoplasm)
   Genes: G_WP_088154590__46__1 [WP_088154590.1]
   MetaNetX MNXR94960

39. 3-oxoacyl-[acyl-carrier-protein] reductase (n-C16:1), EC 1.1.1.100
   H+ + 3-oxo-cis-palm-9-eoyl-[acyl-carrier protein] + NADPH → (R)-3-hydroxy-cis-palm-9-eoyl-[acyl-carrier protein] + NADP+  (cytoplasm)
   Genes: G_WP_088139046__46__1 [WP_088139046.1]
   MetaNetX MNXR94947

40. 3-hydroxyacyl-[acyl-carrier-protein] dehydratase (n-C16:1), EC 4.2.1.61
   (R)-3-hydroxy-cis-palm-9-eoyl-[acyl-carrier protein] → Trans-3-cis-9-palmitoleoyl-[acyl-carrier protein] + H2O  (cytoplasm)
   Genes: G_WP_008167730__46__1 [WP_008167730.1]
   MetaNetX MNXR94882

41. Enoyl-[acyl-carrier-protein] reductase (NADH) (n-C16:1), EC 1.3.1.9
   H+ + Trans-3-cis-9-palmitoleoyl-[acyl-carrier protein] + NADH → NAD+ + Cis-hexadec-9-enoyl-[acyl-carrier protein] (n-C16:1)  (cytoplasm)
   Genes: G_WP_013391441__46__1 [WP_013391441.1] or G_WP_088158619__46__1 [WP_088158619.1] or G_WP_088142222__46__1 [WP_088142222.1]
   MetaNetX MNXR97857

42. 3-oxoacyl-[acyl-carrier-protein] synthase (n-C18:1), EC 2.3.1.179
   H+ + Cis-hexadec-9-enoyl-[acyl-carrier protein] (n-C16:1) + Malonyl-[acyl-carrier protein] → 3-oxo-cis-vacc-11-enoyl-[acyl-carrier protein] + CO2 + Acyl carrier protein  (cytoplasm)
   Genes: G_WP_013392228__46__1 [WP_013392228.1]
   MetaNetX MNXR94962

43. 3-oxoacyl-[acyl-carrier-protein] reductase (n-C18:1), EC 1.1.1.100
   H+ + 3-oxo-cis-vacc-11-enoyl-[acyl-carrier protein] + NADPH → NADP+ + (R)-3-hydroxy-cis-vacc-11-enoyl-[acyl-carrier protein]  (cytoplasm)
   Genes: G_WP_088139046__46__1 [WP_088139046.1]
   MetaNetX MNXR94949

44. 3-hydroxyacyl-[acyl-carrier-protein] dehydratase (n-C18:1), EC 4.2.1.61
   (R)-3-hydroxy-cis-vacc-11-enoyl-[acyl-carrier protein] → Trans-3-cis-11-vacceoyl-[acyl-carrier protein] + H2O  (cytoplasm)
   Genes: G_WP_008167730__46__1 [WP_008167730.1]
   MetaNetX MNXR94884

45. Enoyl-[acyl-carrier-protein] reductase (NADH) (n-C18:1), EC 1.3.1.9
   H+ + Trans-3-cis-11-vacceoyl-[acyl-carrier protein] + NADH → NAD+ + Cis-octadec-11-enoyl-[acyl-carrier protein] (n-C18:1)  (cytoplasm)
   Genes: G_WP_013391441__46__1 [WP_013391441.1] or G_WP_088158619__46__1 [WP_088158619.1] or G_WP_088142222__46__1 [WP_088142222.1]
   MetaNetX MNXR97861

46. Enoyl-[acyl-carrier-protein] reductase (NADPH) (n-C18:1), EC 1.3.1.10
   H+ + Trans-3-cis-11-vacceoyl-[acyl-carrier protein] + NADPH → NADP+ + Cis-octadec-11-enoyl-[acyl-carrier protein] (n-C18:1)  (cytoplasm)
   Genes: G_WP_088142222__46__1 [WP_088142222.1]
   MetaNetX MNXR97862

47. Acyl-[acyl-carrier-protein] synthetase  (n-C16:1)
   Hexadecenoate (n-C16:1) + ATP + Acyl carrier protein → Cis-hexadec-9-enoyl-[acyl-carrier protein] (n-C16:1) + Diphosphate + AMP  (cytoplasm)
   Genes: G_WP_003813816__46__1 [WP_003813816.1]
   MetaNetX MNXR95143

48. Acyl-[acyl-carrier-protein] synthetase  (n-C18:1)
   Octadecenoate (n-C18:1) + ATP + Acyl carrier protein → Diphosphate + Cis-octadec-11-enoyl-[acyl-carrier protein] (n-C18:1) + AMP  (cytoplasm)
   Genes: G_WP_003813816__46__1 [WP_003813816.1]
   MetaNetX MNXR95144

49. Acyl-[acyl-carrier-protein] synthetase  (n-C8:0), EC 6.2.1.
   Octanoate (n-C8:0) + ATP + Acyl carrier protein → Diphosphate + Octanoyl-ACP (n-C8:0ACP) + AMP  (cytoplasm)
   Genes: G_WP_003813816__46__1 [WP_003813816.1] and G_WP_088138228__46__1 [WP_088138228.1]
   MetaNetX MNXR95148

50. 3-oxoacyl-[acyl-carrier-protein] synthase (n-C10:0), EC 2.3.1.86
   H+ + Octanoyl-ACP (n-C8:0ACP) + Malonyl-[acyl-carrier protein] → 3-Oxodecanoyl-[acyl-carrier protein] + CO2 + Acyl carrier protein  (cytoplasm)
   Genes: G_WP_013392228__46__1 [WP_013392228.1]
   MetaNetX MNXR94954

51. 3-oxoacyl-[acyl-carrier-protein] reductase (n-C10:0), EC 2.3.1.86, 2.3.1.-, 2.3.1.85, 1.1.1.100
   H+ + 3-Oxodecanoyl-[acyl-carrier protein] + NADPH ⇌ NADP+ + (R)-3-Hydroxydecanoyl-[acyl-carrier protein]  (cytoplasm)
   Genes: G_WP_088139046__46__1 [WP_088139046.1]
   KEGG R04534; MetaNetX MNXR94941

52. 3-hydroxyacyl-[acyl-carrier-protein] dehydratase (n-C10:0), EC 2.3.1.85, 4.2.1.58, 4.2.1.60, 2.3.1.86, 4.2.1.61, 4.2.1.59, 2.3.1.-
   (R)-3-Hydroxydecanoyl-[acyl-carrier protein] → Trans-Dec-2-enoyl-[acyl-carrier protein] + H2O  (cytoplasm)
   Genes: G_WP_008167730__46__1 [WP_008167730.1]
   KEGG R04535; MetaNetX MNXR94876

53. Enoyl-[acyl-carrier-protein] reductase (NADH) (n-C10:0), EC 2.3.1.-
   H+ + Trans-Dec-2-enoyl-[acyl-carrier protein] + NADH → NAD+ + Decanoyl-ACP (n-C10:0ACP)  (cytoplasm)
   Genes: G_WP_088142222__46__1 [WP_088142222.1]
   MetaNetX MNXR97845

54. 3-oxoacyl-[acyl-carrier-protein] synthase (n-C12:0), EC 2.3.1.86
   H+ + Decanoyl-ACP (n-C10:0ACP) + Malonyl-[acyl-carrier protein] → 3-Oxododecanoyl-[acyl-carrier protein] + CO2 + Acyl carrier protein  (cytoplasm)
   Genes: G_WP_013392228__46__1 [WP_013392228.1]
   MetaNetX MNXR94955

55. 3-oxoacyl-[acyl-carrier-protein] reductase (n-C12:0), EC 2.3.1.86, 2.3.1.-, 2.3.1.85, 1.1.1.100
   H+ + NADPH + 3-Oxododecanoyl-[acyl-carrier protein] ⇌ NADP+ + (R)-3-Hydroxydodecanoyl-[acyl-carrier protein]  (cytoplasm)
   Genes: G_WP_088139046__46__1 [WP_088139046.1]
   KEGG R04964; MetaNetX MNXR94942

56. 3-hydroxyacyl-[acyl-carrier-protein] dehydratase (n-C12:0), EC 2.3.1.85, 4.2.1.58, 4.2.1.60, 2.3.1.86, 4.2.1.61, 4.2.1.59, 2.3.1.-
   (R)-3-Hydroxydodecanoyl-[acyl-carrier protein] → H2O + Trans-Dodec-2-enoyl-[acyl-carrier protein]  (cytoplasm)
   Genes: G_WP_008167730__46__1 [WP_008167730.1]
   KEGG R04965; MetaNetX MNXR94877

57. Enoyl-[acyl-carrier-protein] reductase (NADH) (n-C12:0), EC 2.3.1.-
   H+ + Trans-Dodec-2-enoyl-[acyl-carrier protein] + NADH → NAD+ + Dodecanoyl-ACP (n-C12:0ACP)  (cytoplasm)
   Genes: G_WP_088142222__46__1 [WP_088142222.1]
   MetaNetX MNXR97847

58. 3-oxoacyl-[acyl-carrier-protein] synthase (n-C14:0), EC 2.3.1.86
   H+ + Dodecanoyl-ACP (n-C12:0ACP) + Malonyl-[acyl-carrier protein] → 3-Oxotetradecanoyl-[acyl-carrier protein] + CO2 + Acyl carrier protein  (cytoplasm)
   Genes: G_WP_013392228__46__1 [WP_013392228.1]
   MetaNetX MNXR94957

59. 3-oxoacyl-[acyl-carrier-protein] reductase (n-C14:0), EC 2.3.1.86, 2.3.1.-, 2.3.1.85, 1.1.1.100
   H+ + NADPH + 3-Oxotetradecanoyl-[acyl-carrier protein] ⇌ NADP+ + (R)-3-Hydroxytetradecanoyl-[acyl-carrier protein]  (cytoplasm)
   Genes: G_WP_088139046__46__1 [WP_088139046.1]
   KEGG R04566; MetaNetX MNXR94944

60. 3-hydroxyacyl-[acyl-carrier-protein] dehydratase (n-C14:0), EC 2.3.1.85, 2.3.1.86, 4.2.1.61, 4.2.1.59, 2.3.1.-
   (R)-3-Hydroxytetradecanoyl-[acyl-carrier protein] → H2O + Trans-Tetradec-2-enoyl-[acyl-carrier protein]  (cytoplasm)
   Genes: G_WP_008167730__46__1 [WP_008167730.1]
   KEGG R04568; MetaNetX MNXR94879

61. Enoyl-[acyl-carrier-protein] reductase (NADPH) (n-C14:0), EC 2.3.1.86
   H+ + Trans-Tetradec-2-enoyl-[acyl-carrier protein] + NADPH → NADP+ + Myristoyl-ACP (n-C14:0ACP)  (cytoplasm)
   Genes: G_WP_088142222__46__1 [WP_088142222.1]
   MetaNetX MNXR97852

62. Enoyl-[acyl-carrier-protein] reductase (NADH) (n-C14:0), EC 2.3.1.-
   H+ + Trans-Tetradec-2-enoyl-[acyl-carrier protein] + NADH → NAD+ + Myristoyl-ACP (n-C14:0ACP)  (cytoplasm)
   Genes: G_WP_088142222__46__1 [WP_088142222.1]
   MetaNetX MNXR97851

63. Acyl-[acyl-carrier-protein] synthetase  (n-C18:0), EC 6.2.1.20
   Octadecanoate (n-C18:0) + ATP + Acyl carrier protein → Diphosphate + Octadecanoyl-ACP (n-C18:0ACP) + AMP  (cytoplasm)
   Genes: G_WP_003813816__46__1 [WP_003813816.1]
   MetaNetX MNXR95145

64. Acyl-[acyl-carrier-protein] synthetase  (n-C12:0), EC 6.2.1.
   ATP + Dodecanoate (n-C12:0) + Acyl carrier protein → Diphosphate + Dodecanoyl-ACP (n-C12:0ACP) + AMP  (cytoplasm)
   Genes: G_WP_003813816__46__1 [WP_003813816.1]
   MetaNetX MNXR95146

65. Acyl-[acyl-carrier-protein] synthetase  (n-C10:0), EC 6.2.1.20
   Decanoate (n-C10:0) + ATP + Acyl carrier protein → Diphosphate + Decanoyl-ACP (n-C10:0ACP) + AMP  (cytoplasm)
   Genes: G_WP_256942905__46__1 [WP_256942905.1]
   MetaNetX MNXR95147

66. Enoyl-[acyl-carrier-protein] reductase (NADPH) (n-C12:0), EC 2.3.1.86
   H+ + Trans-Dodec-2-enoyl-[acyl-carrier protein] + NADPH → NADP+ + Dodecanoyl-ACP (n-C12:0ACP)  (cytoplasm)
   Genes: G_WP_088142222__46__1 [WP_088142222.1]
   MetaNetX MNXR97848

67. Enoyl-[acyl-carrier-protein] reductase (NADPH) (n-C10:0), EC 2.3.1.86
   H+ + Trans-Dec-2-enoyl-[acyl-carrier protein] + NADPH → NADP+ + Decanoyl-ACP (n-C10:0ACP)  (cytoplasm)
   Genes: G_WP_088142222__46__1 [WP_088142222.1]
   MetaNetX MNXR97846

68. Enoyl-[acyl-carrier-protein] reductase (NADPH) (n-C16:1), EC 1.3.1.10
   H+ + Trans-3-cis-9-palmitoleoyl-[acyl-carrier protein] + NADPH → Cis-hexadec-9-enoyl-[acyl-carrier protein] (n-C16:1) + NADP+  (cytoplasm)
   Genes: G_WP_088142222__46__1 [WP_088142222.1]
   MetaNetX MNXR97858

69. Fatty-acid-CoA ligase (octadecanoate transport via vectoral Co-A coupling)
   H+ [periplasm] + ATP [cytoplasm] + Octadecanoate (n-C18:0) [periplasm] + CoA [cytoplasm] → H+ [cytoplasm] + Diphosphate [cytoplasm] + Stearoyl-CoA (n-C18:0CoA) [cytoplasm] + AMP [cytoplasm]
   Genes: G_WP_179215028__46__1 [WP_179215028.1] or G_WP_088155133__46__1 [WP_088155133.1] or G_WP_088159550__46__1 [WP_088159550.1] or G_WP_088156648__46__1 [WP_088156648.1] or G_WP_256942894__46__1 [WP_256942894.1] or G_WP_088157980__46__1 [WP_088157980.1] or G_WP_088157940__46__1 [WP_088157940.1] or G_WP_088156295__46__1 [WP_088156295.1] or G_WP_088154961__46__1 [WP_088154961.1] or G_WP_088154961__46__1 [WP_088154961.1] or G_WP_088153828__46__1 [WP_088153828.1] or G_WP_088156045__46__1 [WP_088156045.1]
   Rhea 51723, 51720; MetaNetX MNXR99167

70. Undecaprenyl-diphosphatase
   Undecaprenyl diphosphate + H2O → H+ + Phosphate + Undecaprenyl phosphate  (cytoplasm)
   Genes: G_WP_088141680__46__1 [WP_088141680.1]
   Rhea 17069, 17070; MetaNetX MNXR105042

71. Undecaprenyl-diphosphatase (periplasm)
   Undecaprenyl diphosphate + H2O → H+ + Undecaprenyl phosphate + Phosphate  (periplasm)
   Genes: G_WP_088141680__46__1 [WP_088141680.1]
   Rhea 17069, 17070; MetaNetX MNXR105042

72. 3-oxoacyl-[acyl-carrier-protein] synthase (n-C12:1), EC 2.3.1.41
   H+ + Malonyl-[acyl-carrier protein] + Cis-dec-3-enoyl-[acyl-carrier protein] (n-C10:1) → 3-oxo-cis-dodec-5-enoyl-[acyl-carrier protein] + CO2 + Acyl carrier protein  (cytoplasm)
   Genes: G_WP_088154590__46__1 [WP_088154590.1]
   MetaNetX MNXR94956

73. 3-oxoacyl-[acyl-carrier-protein] reductase (n-C12:1), EC 1.1.1.100
   3-oxo-cis-dodec-5-enoyl-[acyl-carrier protein] + H+ + NADPH → NADP+ + (R)-3-hydroxy-cis-dodec-5-enoyl-[acyl-carrier protein]  (cytoplasm)
   Genes: G_WP_088139046__46__1 [WP_088139046.1]
   MetaNetX MNXR94943

74. 3-hydroxyacyl-[acyl-carrier-protein] dehydratase (n-C12:1), EC 4.2.1.61
   (R)-3-hydroxy-cis-dodec-5-enoyl-[acyl-carrier protein] → Trans-3-cis-5-dodecenoyl-[acyl-carrier protein] + H2O  (cytoplasm)
   Genes: G_WP_008167730__46__1 [WP_008167730.1]
   MetaNetX MNXR94878

75. Enoyl-[acyl-carrier-protein] reductase (NADH) (n-C12:1), EC 1.3.1.9
   H+ + Trans-3-cis-5-dodecenoyl-[acyl-carrier protein] + NADH → NAD+ + Cis-dodec-5-enoyl-[acyl-carrier protein] (n-C12:1)  (cytoplasm)
   Genes: G_WP_013391441__46__1 [WP_013391441.1] or G_WP_088158619__46__1 [WP_088158619.1] or G_WP_088142222__46__1 [WP_088142222.1]
   MetaNetX MNXR97849

76. 3-oxoacyl-[acyl-carrier-protein] synthase (n-C14:1), EC 2.3.1.41
   H+ + Cis-dodec-5-enoyl-[acyl-carrier protein] (n-C12:1) + Malonyl-[acyl-carrier protein] → CO2 + 3-oxo-cis-myristol-7-eoyl-[acyl-carrier protein] + Acyl carrier protein  (cytoplasm)
   Genes: G_WP_088154590__46__1 [WP_088154590.1]
   MetaNetX MNXR94958

77. 3-oxoacyl-[acyl-carrier-protein] reductase (n-C14:1), EC 1.1.1.100
   H+ + NADPH + 3-oxo-cis-myristol-7-eoyl-[acyl-carrier protein] → NADP+ + (R)-3-hydroxy-cis-myristol-7-eoyl-[acyl-carrier protein]  (cytoplasm)
   Genes: G_WP_088139046__46__1 [WP_088139046.1]
   MetaNetX MNXR94945

78. 3-hydroxyacyl-[acyl-carrier-protein] dehydratase (n-C14:1), EC 4.2.1.61
   (R)-3-hydroxy-cis-myristol-7-eoyl-[acyl-carrier protein] → Trans-3-cis-7-myristoleoyl-[acyl-carrier protein] + H2O  (cytoplasm)
   Genes: G_WP_008167730__46__1 [WP_008167730.1]
   MetaNetX MNXR94880

79. Enoyl-[acyl-carrier-protein] reductase (NADH) (n-C14:1), EC 1.3.1.9
   H+ + Trans-3-cis-7-myristoleoyl-[acyl-carrier protein] + NADH → NAD+ + Cis-tetradec-7-enoyl-[acyl-carrier protein] (n-C14:1)  (cytoplasm)
   Genes: G_WP_013391441__46__1 [WP_013391441.1] or G_WP_088158619__46__1 [WP_088158619.1] or G_WP_088142222__46__1 [WP_088142222.1]
   MetaNetX MNXR97853

80. Enoyl-[acyl-carrier-protein] reductase (NADPH) (n-C14:1), EC 1.3.1.10
   H+ + Trans-3-cis-7-myristoleoyl-[acyl-carrier protein] + NADPH → Cis-tetradec-7-enoyl-[acyl-carrier protein] (n-C14:1) + NADP+  (cytoplasm)
   Genes: G_WP_088142222__46__1 [WP_088142222.1]
   MetaNetX MNXR97854

81. Enoyl-[acyl-carrier-protein] reductase (NADPH) (n-C12:1), EC 1.3.1.10
   H+ + Trans-3-cis-5-dodecenoyl-[acyl-carrier protein] + NADPH → NADP+ + Cis-dodec-5-enoyl-[acyl-carrier protein] (n-C12:1)  (cytoplasm)
   Genes: G_WP_088142222__46__1 [WP_088142222.1]
   MetaNetX MNXR97850

82. 3-oxoacyl-[acyl-carrier-protein] reductase (n-C4:0), EC 1.1.1.100
   H+ + Acetoacetyl-ACP + NADPH ⇌ NADP+ + (3R)-3-Hydroxyacyl-[acyl-carrier protein]  (cytoplasm)
   Genes: G_WP_088139046__46__1 [WP_088139046.1]
   MetaNetX MNXR94950

83. 3-hydroxyacyl-[acyl-carrier-protein] dehydratase (n-C4:0), EC 4.2.1.58
   (3R)-3-Hydroxyacyl-[acyl-carrier protein] → H2O + But-2-enoyl-[acyl-carrier protein]  (cytoplasm)
   Genes: G_WP_008167730__46__1 [WP_008167730.1]
   MetaNetX MNXR94885

84. Enoyl-[acyl-carrier-protein] reductase (NADH) (n-C4:0), EC 2.3.1.-
   H+ + But-2-enoyl-[acyl-carrier protein] + NADH → NAD+ + Butyryl-ACP (n-C4:0ACP)  (cytoplasm)
   Genes: G_WP_088142222__46__1 [WP_088142222.1]
   MetaNetX MNXR97863

85. 3-oxoacyl-[acyl-carrier-protein] synthase (n-C6:0), EC 2.3.1.86
   H+ + Butyryl-ACP (n-C4:0ACP) + Malonyl-[acyl-carrier protein] → 3-Oxohexanoyl-[acyl-carrier protein] + CO2 + Acyl carrier protein  (cytoplasm)
   Genes: G_WP_013392228__46__1 [WP_013392228.1]
   MetaNetX MNXR94963

86. 3-oxoacyl-[acyl-carrier-protein] reductase (n-C6:0), EC 2.3.1.86, 2.3.1.-, 2.3.1.85, 1.1.1.100
   3-Oxohexanoyl-[acyl-carrier protein] + H+ + NADPH ⇌ NADP+ + (R)-3-Hydroxyhexanoyl-[acyl-carrier protein]  (cytoplasm)
   Genes: G_WP_088139046__46__1 [WP_088139046.1]
   KEGG R04953; MetaNetX MNXR94952

87. 3-hydroxyacyl-[acyl-carrier-protein] dehydratase (n-C6:0), EC 2.3.1.85, 4.2.1.58, 2.3.1.86, 4.2.1.59, 2.3.1.-
   (R)-3-Hydroxyhexanoyl-[acyl-carrier protein] → Trans-Hex-2-enoyl-[acyl-carrier protein] + H2O  (cytoplasm)
   Genes: G_WP_008167730__46__1 [WP_008167730.1]
   KEGG R04954; MetaNetX MNXR94887

88. Enoyl-[acyl-carrier-protein] reductase (NADH) (n-C6:0), EC 2.3.1.-
   H+ + Trans-Hex-2-enoyl-[acyl-carrier protein] + NADH → Hexanoyl-ACP (n-C6:0ACP) + NAD+  (cytoplasm)
   Genes: G_WP_088142222__46__1 [WP_088142222.1]
   MetaNetX MNXR97865

89. 3-oxoacyl-[acyl-carrier-protein] synthase (n-C8:0), EC 2.3.1.86
   H+ + Hexanoyl-ACP (n-C6:0ACP) + Malonyl-[acyl-carrier protein] → CO2 + 3-Oxooctanoyl-[acyl-carrier protein] + Acyl carrier protein  (cytoplasm)
   Genes: G_WP_013392228__46__1 [WP_013392228.1]
   MetaNetX MNXR94964

90. 3-oxoacyl-[acyl-carrier-protein] reductase (n-C8:0), EC 2.3.1.86, 2.3.1.-, 2.3.1.85, 1.1.1.100
   H+ + NADPH + 3-Oxooctanoyl-[acyl-carrier protein] ⇌ (R)-3-Hydroxyoctanoyl-[acyl-carrier protein] + NADP+  (cytoplasm)
   Genes: G_WP_088139046__46__1 [WP_088139046.1]
   KEGG R04536; MetaNetX MNXR94953

91. 3-hydroxyacyl-[acyl-carrier-protein] dehydratase (n-C8:0), EC 2.3.1.85, 4.2.1.58, 2.3.1.86, 4.2.1.61, 4.2.1.59, 2.3.1.-
   (R)-3-Hydroxyoctanoyl-[acyl-carrier protein] → Trans-Oct-2-enoyl-[acyl-carrier protein] + H2O  (cytoplasm)
   Genes: G_WP_008167730__46__1 [WP_008167730.1]
   KEGG R04537; MetaNetX MNXR94888

92. Enoyl-[acyl-carrier-protein] reductase (NADH) (n-C8:0), EC 2.3.1.-
   H+ + Trans-Oct-2-enoyl-[acyl-carrier protein] + NADH → NAD+ + Octanoyl-ACP (n-C8:0ACP)  (cytoplasm)
   Genes: G_WP_088142222__46__1 [WP_088142222.1]
   MetaNetX MNXR97867

93. Enoyl-[acyl-carrier-protein] reductase (NADPH) (n-C8:0), EC 2.3.1.86
   H+ + Trans-Oct-2-enoyl-[acyl-carrier protein] + NADPH → NADP+ + Octanoyl-ACP (n-C8:0ACP)  (cytoplasm)
   Genes: G_WP_088142222__46__1 [WP_088142222.1]
   MetaNetX MNXR97868

94. Enoyl-[acyl-carrier-protein] reductase (NADPH) (n-C6:0), EC 2.3.1.86
   H+ + Trans-Hex-2-enoyl-[acyl-carrier protein] + NADPH → Hexanoyl-ACP (n-C6:0ACP) + NADP+  (cytoplasm)
   Genes: G_WP_088142222__46__1 [WP_088142222.1]
   MetaNetX MNXR97866

95. Enoyl-[acyl-carrier-protein] reductase (NADPH) (n-C4:0), EC 2.3.1.86
   H+ + NADPH + But-2-enoyl-[acyl-carrier protein] → Butyryl-ACP (n-C4:0ACP) + NADP+  (cytoplasm)
   Genes: G_WP_088142222__46__1 [WP_088142222.1]
   MetaNetX MNXR97864

96. Fatty-acid-CoA ligase (octanoate transport via vectoral Co-A coupling)
   H+ [periplasm] + ATP [cytoplasm] + Octanoate (n-C8:0) [periplasm] + CoA [cytoplasm] → H+ [cytoplasm] + Octanoyl-CoA (n-C8:0CoA) [cytoplasm] + Diphosphate [cytoplasm] + AMP [cytoplasm]
   Genes: G_WP_088156295__46__1 [WP_088156295.1]
   Rhea 51824, 51825; MetaNetX MNXR99206

97. Fatty-acid-CoA ligase (hexanoate transport via vectoral Co-A coupling)
   H+ [periplasm] + ATP [cytoplasm] + Hexanoate (n-C6:0) [periplasm] + CoA [cytoplasm] → H+ [cytoplasm] + Diphosphate [cytoplasm] + Hexanoyl-CoA (n-C6:0CoA) [cytoplasm] + AMP [cytoplasm]
   Genes: G_WP_088156295__46__1 [WP_088156295.1]
   MetaNetX MNXR99204

98. Fatty-acid-CoA ligase (decanoate transport via vectoral Co-A coupling)
   H+ [periplasm] + ATP [cytoplasm] + CoA [cytoplasm] + Decanoate (n-C10:0) [periplasm] → H+ [cytoplasm] + Diphosphate [cytoplasm] + Decanoyl-CoA (n-C10:0CoA) [cytoplasm] + AMP [cytoplasm]
   Genes: G_WP_088156295__46__1 [WP_088156295.1]
   MetaNetX MNXR99142

99. Fatty-acid-CoA thioesterase (decanoate), EC 3.1.2.2
   H2O + Decanoyl-CoA (n-C10:0CoA) → Decanoate (n-C10:0) + H+ + CoA  (cytoplasm)
   Genes: G_WP_088158623__46__1 [WP_088158623.1]
   MetaNetX MNXR99127

100. Fatty-acid-CoA ligase (dodecanoate transport via vectoral Co-A coupling)
   H+ [periplasm] + ATP [cytoplasm] + Dodecanoate (n-C12:0) [periplasm] + CoA [cytoplasm] → H+ [cytoplasm] + Dodecanoyl-CoA (n-C12:0CoA) [cytoplasm] + Diphosphate [cytoplasm] + AMP [cytoplasm]
   Genes: G_WP_088156295__46__1 [WP_088156295.1]
   MetaNetX MNXR99144

101. Fatty-acid-CoA thioesterase (dodecanoate), EC 3.1.2.2
   Dodecanoyl-CoA (n-C12:0CoA) + H2O → H+ + Dodecanoate (n-C12:0) + CoA  (cytoplasm)
   MetaNetX MNXR99128

102. Fatty-acid-CoA ligase (octadecenoate transport via vectoral Co-A coupling)
   Octadecenoate (n-C18:1) [periplasm] + H+ [periplasm] + ATP [cytoplasm] + CoA [cytoplasm] → H+ [cytoplasm] + Octadecenoyl-CoA (n-C18:1CoA) [cytoplasm] + Diphosphate [cytoplasm] + AMP [cytoplasm]
   Genes: G_WP_088156295__46__1 [WP_088156295.1]
   MetaNetX MNXR99173

103. Fatty-acid-CoA ligase (tetradecenoate transport via vectoral Co-A coupling)
   H+ [periplasm] + ATP [cytoplasm] + Tetradecenoate (n-C14:1) [periplasm] + CoA [cytoplasm] → H+ [cytoplasm] + Tetradecenoyl-CoA (n-C14:1CoA) [cytoplasm] + Diphosphate [cytoplasm] + AMP [cytoplasm]
   Genes: G_WP_088156295__46__1 [WP_088156295.1]
   MetaNetX MNXR99149

104. Fatty-acid-CoA ligase (hexadecenoate transport via vectoral Co-A coupling)
   H+ [periplasm] + ATP [cytoplasm] + CoA [cytoplasm] + Hexadecenoate (n-C16:1) [periplasm] → H+ [cytoplasm] + Hexadecenoyl-CoA (n-C16:1CoA) [cytoplasm] + Diphosphate [cytoplasm] + AMP [cytoplasm]
   Genes: G_WP_088156295__46__1 [WP_088156295.1]
   MetaNetX MNXR99158

105. Fatty-acid-CoA thioesterase (hexadecenoate)
   Hexadecenoyl-CoA (n-C16:1CoA) + H2O → H+ + Hexadecenoate (n-C16:1) + CoA  (cytoplasm)
   Genes: G_WP_013391074__46__1 [WP_013391074.1]
   MetaNetX MNXR99132

106. D-alanine-D-alanine ligase (reversible), EC 6.3.2.4
   ATP + 2 D-Alanine ⇌ H+ + ADP + Phosphate + D-Alanyl-D-alanine  (cytoplasm)
   Genes: G_WP_088138602__46__1 [WP_088138602.1]
   Rhea 11226, 11224; KEGG R01150; MetaNetX MNXR95678

107. ?-D-xyloside xylohydrolase
   Isoprimeverose + H2O → D-Glucose + D-Xylose  (cytoplasm)
   Genes: G_WP_088159421__46__1 [WP_088159421.1]

108. Glutamine-fructose-6-phosphate transaminase, EC 2.6.1.16
   L-Glutamine + D-Fructose 6-phosphate → L-Glutamate + D-Glucosamine 6-phosphate  (cytoplasm)
   Genes: G_WP_088143745__46__1 [WP_088143745.1]
   MetaNetX MNXR100107

109. Glutamate racemase, EC 5.1.1.3
   D-Glutamate ⇌ L-Glutamate  (cytoplasm)
   Rhea 12813, 12814; KEGG R00260; MetaNetX MNXR100288

Genes: G_WP_088142202__46__1, G_WP_088155308__46__1, G_WP_088155567__46__1, G_WP_088143714__46__1, G_WP_003813816__46__1, G_WP_088154854__46__1, G_WP_088138429__46__1, G_WP_088154850__46__1, G_WP_013395110__46__1, G_WP_088141736__46__1, G_WP_088154834__46__1, G_WP_054453195__46__1, G_WP_088154224__46__1, G_WP_088142591__46__1, G_WP_179215028__46__1, G_WP_088155133__46__1, G_WP_088159550__46__1, G_WP_088156648__46__1, G_WP_256942894__46__1, G_WP_088157980__46__1, G_WP_088157940__46__1, G_WP_088156295__46__1, G_WP_088154961__46__1, G_WP_088153828__46__1, G_WP_088156045__46__1, G_WP_088141680__46__1, G_WP_013391074__46__1, G_WP_088138228__46__1, G_WP_088154590__46__1, G_WP_013391441__46__1, G_WP_088158619__46__1, G_WP_088142222__46__1, G_WP_088139046__46__1, G_WP_008167730__46__1, G_WP_088157832__46__1, G_WP_088158870__46__1, G_WP_013392228__46__1, G_WP_088141737__46__1, G_WP_088138604__46__1, G_WP_088154856__46__1, G_WP_088138602__46__1, G_WP_088154852__46__1, G_WP_088158623__46__1, G_WP_088153663__46__1, G_WP_088155304__46__1, G_WP_088143746__46__1, G_WP_256942905__46__1, G_WP_088159421__46__1, G_WP_088143745__46__1, G_WP_088157595__46__1

Subsystem: Cell Envelope Biosynthesis